Lactobacillus sakei strain RI-394 (Tjmoutinho/Lactobacillus): Glycerolipid metabolism
Organism: Latilactobacillus sakei
4 reactions and 8 genes.
The model file names no subsystems; reactions are grouped by the subsystem or pathway that their identifiers have in BiGG, VMH, KEGG or MetaCyc, so a group may be only a fragment of its pathway.

- ATP + Glycerol ⇌ ADP + H+ + Glycerol-3-phosphate in the cytosol. ATP:glycerol 3-phosphotransferase (EC 2.7.1.30), encoded by 1599__SBML_DOT%SBML_DOT__peg_._1586.
- NAD + Glycerol ⇌ NADH + H+ + D-Glyceraldehyde in the cytosol. Glycerol:NAD+ oxidoreductase (EC 1.1.1.-, 1.1.1.1, 1.1.1.21), encoded by 1599__SBML_DOT%SBML_DOT__peg_._1 or 1599__SBML_DOT%SBML_DOT__peg_._1293 or 1599__SBML_DOT%SBML_DOT__peg_._1664 or 1599__SBML_DOT%SBML_DOT__peg_._1870 or 1599__SBML_DOT%SBML_DOT__peg_._367.
- NAD + 1,3-Propanediol ⇌ NADH + H+ + 3-Hydroxypropanal in the cytosol. propane-1,3-diol:NAD+ 1-oxidoreductase (EC 1.1.1.202), encoded by 1599__SBML_DOT%SBML_DOT__peg_._2 or 1599__SBML_DOT%SBML_DOT__peg_._2.
- H2O + DGDG ⇌ Galactose + MGDG in the cytosol. Digalactosyl-diacylglycerol galactohydrolase (EC 3.2.1.22), encoded by 1599__SBML_DOT%SBML_DOT__peg_._280.

Genes: 1599__SBML_DOT%SBML_DOT__peg_._1586, 1599__SBML_DOT%SBML_DOT__peg_._1, 1599__SBML_DOT%SBML_DOT__peg_._1293, 1599__SBML_DOT%SBML_DOT__peg_._1664, 1599__SBML_DOT%SBML_DOT__peg_._1870, 1599__SBML_DOT%SBML_DOT__peg_._367, 1599__SBML_DOT%SBML_DOT__peg_._2, 1599__SBML_DOT%SBML_DOT__peg_._280